Lactobacillus taiwanensis strain 107v (Tjmoutinho/Lactobacillus): Reactions with no subsystem (part 2 of 2)
Organism: Lactobacillus taiwanensis
238 reactions and 177 genes.

118. Undecaprenyl-diphospho-N-acetylmuramoyl-(N-acetylglucosamine)- (rxn03406_c), EC 6.3.1.2
   ATP + NH3 + Undecaprenyl-diphospho-N-acetylmuramoyl-(N-acetylglucosamine)-L-alanyl-D-glutamyl-L-lysyl-D-alanyl-D-alanine => ADP + Phosphate + H+ + Undecaprenyl-diphospho-N-acetylmuramoyl-(N-acetylglucosamine)-L-alanyl-D-glutaminyl-L-lysyl-D-alanyl-D-alanine  (cytosol)
   Genes: 508451_._20_._peg_._1604

119. guanylate kinase (GMP:dATP) (rxn09562_c)
   H+ + dATP + GMP <=> GDP + dADP  (cytosol)
   Genes: 508451_._20_._peg_._1735

120. rxn03282 (rxn03282_c), EC 1.1.1.1
   NAD + 5beta-Cholestane-3alpha,7alpha,26-triol <=> NADH + H+ + 3alpha,7alpha-Dihydroxy-5beta-cholestan-26-al  (cytosol)
   Genes: 508451_._20_._peg_._1226 or 508451_._20_._peg_._1316 or 508451_._20_._peg_._2152

121. Isomaltose 6-alpha-D-glucanohydrolase (rxn01259_c), EC 3.2.1.10
   H2O + Brachiose => 2 D-Glucose  (cytosol)
   Genes: 508451_._20_._peg_._766

122. RNA transcription (rxn13784_c)
   => RNA transcription  (cytosol)
   Genes: 508451_._20_._peg_._1010 and 508451_._20_._peg_._112 and 508451_._20_._peg_._144 and 508451_._20_._peg_._145 and 508451_._20_._peg_._1757 and 508451_._20_._peg_._1790 and 508451_._20_._peg_._231 and 508451_._20_._peg_._935 and 508451_._20_._peg_._936

123. CDP-diacylglycerol synthetase (n-C12:0) (rxn08306_c), EC 2.7.7.41
   CTP + 1,2-didodecanoyl-sn-glycerol 3-phosphate <=> PPi + H+ + CDP-1,2-didodecanoylglycerol  (cytosol)
   Genes: 508451_._20_._peg_._1785

124. alpha-D-Hexose 1-phosphate 1,6-phosphomutase (rxn02379_c), EC 5.4.2.2
   alpha-D-Hexose 1-phosphate <=> alpha-D-Hexose 6-phosphate  (cytosol)
   Genes: 508451_._20_._peg_._763

125. formaldehyde:NAD+ oxidoreductase (mycothiol-formylating) (rxn03618_c), EC 1.2.1.-, 1.2.1.66
   NAD + Formaldehyde + Mycothiol <=> NADH + H+ + S-Formylmycothiol  (cytosol)
   Genes: 508451_._20_._peg_._744

126. aminopeptidase (rxn12643_c), EC 3.4.13.18
   H2O + Ala-Leu => L-Alanine + L-Leucine  (cytosol)
   Genes: 508451_._20_._peg_._81 or 508451_._20_._peg_._1724

127. isotetradecanoyl-lipoteichoic acid synthesis (n=24), linked, unsubstituted (rxn10294_c), EC 2.7.8.12
   24 CDPglycerol + Diglucosyl-1,2 diisotetradecanoylglycerol <=> 24 CMP + 24 H+ + Isotetradecanoyllipoteichoic acid (n=24), linked, unsubstituted  (cytosol)
   Genes: 508451_._20_._peg_._2114

128. isotetradecanoyl-lipoteichoic acid synthesis (n=24), unlinked, D-alanine substituted (rxn10321_c)
   24 ATP + 24 D-Alanine + Isotetradecanoyllipoteichoic acid (n=24), linked, unsubstituted => 24 PPi + 24 AMP + 48 H+ + Isotetradecanoyllipoteichoic acid (n=24), linked, D-alanine substituted  (cytosol)
   Genes: 508451_._20_._peg_._1094

129. isotetradecanoyl-lipoteichoic acid synthesis (n=24), linked, glucose substituted (rxn10303_c), EC 2.4.1.52
   24 UDP-glucose + Isotetradecanoyllipoteichoic acid (n=24), linked, unsubstituted <=> 24 UDP + Isotetradecanoyllipoteichoic acid (n=24), linked, glucose substituted  (cytosol)
   Genes: 508451_._20_._peg_._2123

130. Secondary_alcohol:NAD+ oxidoreductase (rxn05872_c), EC 1.1.1.1
   NAD + Secondary alcohol <=> NADH + H+ + Ketone  (cytosol)
   Genes: 508451_._20_._peg_._1226 or 508451_._20_._peg_._1316 or 508451_._20_._peg_._2152

131. Protein biosynthesis (rxn13782_c)
   => Protein biosynthesis  (cytosol)
   Genes: (508451_._20_._peg_._1611 or 508451_._20_._peg_._398) and 508451_._20_._peg_._1000 and 508451_._20_._peg_._1002 and 508451_._20_._peg_._1009 and 508451_._20_._peg_._105 and 508451_._20_._peg_._106 and 508451_._20_._peg_._111 and 508451_._20_._peg_._1111 and 508451_._20_._peg_._1123 and 508451_._20_._peg_._1129 and 508451_._20_._peg_._113 and 508451_._20_._peg_._114 and 508451_._20_._peg_._1145 and 508451_._20_._peg_._1146 and 508451_._20_._peg_._115 and 508451_._20_._peg_._119 and 508451_._20_._peg_._120 and 508451_._20_._peg_._121 and 508451_._20_._peg_._122 and 508451_._20_._peg_._123 and 508451_._20_._peg_._124 and 508451_._20_._peg_._125 and 508451_._20_._peg_._126 and 508451_._20_._peg_._127 and 508451_._20_._peg_._128 and 508451_._20_._peg_._129 and 508451_._20_._peg_._130 and 508451_._20_._peg_._131 and 508451_._20_._peg_._132 and 508451_._20_._peg_._133 and 508451_._20_._peg_._134 and 508451_._20_._peg_._135 and 508451_._20_._peg_._136 and 508451_._20_._peg_._137 and 508451_._20_._peg_._1379 and 508451_._20_._peg_._138 and 508451_._20_._peg_._1380 and 508451_._20_._peg_._139 and 508451_._20_._peg_._141 and 508451_._20_._peg_._142 and 508451_._20_._peg_._161 and 508451_._20_._peg_._162 and 508451_._20_._peg_._1623 and 508451_._20_._peg_._1722 and 508451_._20_._peg_._1723 and 508451_._20_._peg_._1738 and 508451_._20_._peg_._1745 and 508451_._20_._peg_._176 and 508451_._20_._peg_._1763 and 508451_._20_._peg_._1766 and 508451_._20_._peg_._177 and 508451_._20_._peg_._1780 and 508451_._20_._peg_._181 and 508451_._20_._peg_._2103 and 508451_._20_._peg_._2104 and 508451_._20_._peg_._2105 and 508451_._20_._peg_._233 and 508451_._20_._peg_._234 and 508451_._20_._peg_._240 and 508451_._20_._peg_._247 and 508451_._20_._peg_._248 and 508451_._20_._peg_._328 and 508451_._20_._peg_._334 and 508451_._20_._peg_._390 and 508451_._20_._peg_._394 and 508451_._20_._peg_._414 and 508451_._20_._peg_._497 and 508451_._20_._peg_._505 and 508451_._20_._peg_._528 and 508451_._20_._peg_._652 and 508451_._20_._peg_._705 and 508451_._20_._peg_._775 and 508451_._20_._peg_._779 and 508451_._20_._peg_._807 and 508451_._20_._peg_._997

132. CDP-diacylglycerol synthetase (n-C16:1) (rxn08310_c), EC 2.7.7.41
   CTP + 1,2-dihexadec-9-enoyl-sn-glycerol 3-phosphate <=> PPi + H+ + CDP-1,2-dihexadec-9-enoylglycerol  (cytosol)
   Genes: 508451_._20_._peg_._1785

133. anteisopentadecanoyl-phosphatidate cytidylyltransferase (rxn10224_c), EC 2.7.7.41
   CTP + 1,2-dianteisopentadecanoyl-sn-glycerol 3-phosphate <=> PPi + H+ + CDP-1,2-dianteisopentadecanoylglycerol  (cytosol)
   Genes: 508451_._20_._peg_._1785

134. Maltodextrin glucosidase (dextrin) (rxn09989_c)
   5 H2O + Dextrin => 6 D-Glucose  (cytosol)
   Genes: 508451_._20_._peg_._766

135. UDPglucosamine 4-epimerase (rxn02737_c), EC 5.1.3.16
   UDP-glucosamine <=> UDP-galactosamine  (cytosol)
   Genes: 508451_._20_._peg_._1441 or 508451_._20_._peg_._2143

136. Arbutin 6-phosphate glucohydrolase (rxn08025_c), EC 3.2.1.86
   H2O + Arbutin-6P <=> D-glucose-6-phosphate + Quinol  (cytosol)
   Genes: 508451_._20_._peg_._1354 or 508451_._20_._peg_._1355 or 508451_._20_._peg_._1356 or 508451_._20_._peg_._492 or 508451_._20_._peg_._783 or 508451_._20_._peg_._789 or 508451_._20_._peg_._794

137. 6-phospho-beta-glucosidase (rxn09992_c)
   H2O + Salicin-6P => D-glucose-6-phosphate + Saligenin  (cytosol)
   Genes: 508451_._20_._peg_._1354 or 508451_._20_._peg_._1355 or 508451_._20_._peg_._1356 or 508451_._20_._peg_._492 or 508451_._20_._peg_._783 or 508451_._20_._peg_._789 or 508451_._20_._peg_._794

138. rxn04132 (rxn04132_c)
   H2O + 5-Hydroxyisourate => CO2 + H+ + (R)-Allantoin  (cytosol)

139. L-Lactate dehydrogenase (menaquinone) (rxn08793_c), EC 1.1.2.3
   L-Lactate + Menaquinone 8 => Pyruvate + Menaquinol 8  (cytosol)
   Genes: 508451_._20_._peg_._1049 or 508451_._20_._peg_._1117 or 508451_._20_._peg_._2129 or 508451_._20_._peg_._258

140. anteisopentadecanoyl-lipoteichoic acid synthesis (n=24), linked, unsubstituted (rxn10296_c), EC 2.7.8.12
   24 CDPglycerol + Diglucosyl-1,2 dianteisopentadecanoylglycerol <=> 24 CMP + 24 H+ + Anteisopentadecanoyllipoteichoic acid (n=24), linked, unsubstituted  (cytosol)
   Genes: 508451_._20_._peg_._2114

141. anteisopentadecanoyl-lipoteichoic acid synthesis (n=24), linked, glucose substituted (rxn10305_c), EC 2.4.1.52
   24 UDP-glucose + Anteisopentadecanoyllipoteichoic acid (n=24), linked, unsubstituted <=> 24 UDP + Anteisopentadecanoyllipoteichoic acid (n=24), linked, glucose substituted  (cytosol)
   Genes: 508451_._20_._peg_._2123

142. anteisopentadecanoyl-lipoteichoic acid synthesis (n=24), unlinked, D-alanine substituted (rxn10323_c)
   24 ATP + 24 D-Alanine + Anteisopentadecanoyllipoteichoic acid (n=24), linked, unsubstituted => 24 PPi + 24 AMP + 47 H+ + Anteisopentadecanoyllipoteichoic acid (n=24), linked, D-alanine substituted  (cytosol)
   Genes: 508451_._20_._peg_._1094

143. ATP:protein-L-histidine N(pi)-phosphotransferase (rxn06197_c), EC 2.7.13.1
   ATP + Protein histidine <=> ADP + H+ + Protein N-pros-phosphohistidine  (cytosol)
   Genes: 508451_._20_._peg_._1500 or 508451_._20_._peg_._424

144. CDP-diacylglycerol synthetase (n-C18:1) (rxn08312_c), EC 2.7.7.41
   CTP + 1,2-dioctadec-11-enoyl-sn-glycerol 3-phosphate <=> PPi + H+ + CDP-1,2-dioctadec-11-enoylglycerol  (cytosol)
   Genes: 508451_._20_._peg_._1785

145. rxn06750 (rxn06750_c), EC 2.4.99.8
   CMP-N-acetylneuraminate + GM2 <=> CMP + H+ + GD2  (cytosol)
   Genes: 508451_._20_._peg_._1731

146. CDP-diacylglycerol synthetase (n-C16:0) (rxn08309_c), EC 2.7.7.41
   CTP + 1,2-dihexadecanoyl-sn-glycerol 3-phosphate <=> PPi + H+ + CDP-1,2-dihexadecanoylglycerol  (cytosol)
   Genes: 508451_._20_._peg_._1785

147. PPTT (rxn03892_c), EC 2.5.1.-, 2.5.1.33
   Isopentenyldiphosphate + pendp => PPi + H+ + all-trans-Hexaprenyl diphosphate  (cytosol)
   Genes: 508451_._20_._peg_._1392

148. trans-hexaprenyltranstransferase (rxn03891_c), EC 2.5.1.-, 2.5.1.30
   Isopentenyldiphosphate + all-trans-Hexaprenyl diphosphate => PPi + H+ + all-trans-Heptaprenyl diphosphate  (cytosol)
   Genes: 508451_._20_._peg_._1392

149. rxn12008 (rxn12008_c), EC 2.5.1.-
   Isopentenyldiphosphate + all-trans-Heptaprenyl diphosphate => PPi + H+ + Farnesylfarnesylgeraniol  (cytosol)

150. [Protein]-L-serine epimerase (rxn06870_c), EC 5.1.1.16
   Protein serine <=> [Protein]-D-serine  (cytosol)
   Genes: 508451_._20_._peg_._422

151. ADP:D-ribose-5-phosphate adenylyltransferase (rxn00773_c), EC 2.7.7.35
   ADP + ribose-5-phosphate <=> Phosphate + ADPribose  (cytosol)
   Genes: 508451_._20_._peg_._2125

152. isopentadecanoyl-lipoteichoic acid synthesis (n=24), linked, unsubstituted (rxn10295_c), EC 2.7.8.12
   24 CDPglycerol + Diglucosyl-1,2 diisopentadecanoylglycerol <=> 24 CMP + 24 H+ + Isopentadecanoyllipoteichoic acid (n=24), linked, unsubstituted  (cytosol)
   Genes: 508451_._20_._peg_._2114

153. isopentadecanoyl-lipoteichoic acid synthesis (n=24), linked, glucose substituted (rxn10304_c), EC 2.4.1.52
   24 UDP-glucose + Isopentadecanoyllipoteichoic acid (n=24), linked, unsubstituted <=> 24 UDP + Isopentadecanoyllipoteichoic acid (n=24), linked, glucose substituted  (cytosol)
   Genes: 508451_._20_._peg_._2123

154. isopentadecanoyl-lipoteichoic acid synthesis (n=24), unlinked, D-alanine substituted (rxn10322_c)
   24 ATP + 24 D-Alanine + Isopentadecanoyllipoteichoic acid (n=24), linked, unsubstituted => 24 PPi + 24 AMP + 48 H+ + Isopentadecanoyllipoteichoic acid (n=24), linked, D-alanine substituted  (cytosol)
   Genes: 508451_._20_._peg_._1094

155. CMP-N-acetylneuraminate:alpha-N-acetylneuraminyl-2,3-beta-D-galactoside alpha-2,8-N-acetylneuraminyltransferase (rxn06728_c), EC 2.4.99.8
   CMP-N-acetylneuraminate + alpha-N-Acetylneuraminyl-2,3-beta-D-galactosyl-R <=> CMP + H+ + alpha-N-Acetylneuraminyl-2,8-alpha-N-acetylneuraminyl-2,3-beta-D- galactosyl-R  (cytosol)
   Genes: 508451_._20_._peg_._1731

156. Lysolecithin 2,3-acylmutase (rxn02391_c), EC 5.4.1.1
   3-Lysolecithin <=> 2-Lysolecithin  (cytosol)
   Genes: 508451_._20_._peg_._1482

157. isopentadecanoyl-phosphatidate cytidylyltransferase (rxn10223_c), EC 2.7.7.41
   CTP + 1,2-diisopentadecanoyl-sn-glycerol 3-phosphate <=> PPi + H+ + CDP-1,2-diisopentadecanoylglycerol  (cytosol)
   Genes: 508451_._20_._peg_._1785

158. Dihydrolipoamide:NAD+ oxidoreductase (rxn01241_c), EC 1.8.1.4
   NAD + Dihydrolipoamide <=> NADH + H+ + Lipoamide  (cytosol)
   Genes: 508451_._20_._peg_._2142

159. 6-phospho-beta-D-glucosyl-(1->4)-D-glucose 6-phosphoglucohydrolase (rxn00608_c), EC 3.2.1.86
   H2O + cellobiose 6-phoshate => D-Glucose + D-glucose-6-phosphate  (cytosol)
   Genes: (508451_._20_._peg_._1354 or 508451_._20_._peg_._1355 or 508451_._20_._peg_._1356 or 508451_._20_._peg_._492 or 508451_._20_._peg_._783 or 508451_._20_._peg_._789 or 508451_._20_._peg_._794) or (508451_._20_._peg_._1354 or 508451_._20_._peg_._1355 or 508451_._20_._peg_._1356 or 508451_._20_._peg_._492 or 508451_._20_._peg_._783 or 508451_._20_._peg_._789 or 508451_._20_._peg_._794)

160. myristoyl-lipoteichoic acid synthesis (n=24), linked, unsubstituted (rxn10290_c), EC 2.7.8.12
   24 CDPglycerol + Diglucosyl-1,2 dimyristoylglycerol <=> 24 CMP + 24 H+ + Myristoyllipoteichoic acid (n=24), linked, unsubstituted  (cytosol)
   Genes: 508451_._20_._peg_._2114

161. myristoyl-lipoteichoic acid synthesis (n=24), unlinked, D-alanine substituted (rxn10317_c)
   24 ATP + 24 D-Alanine + Myristoyllipoteichoic acid (n=24), linked, unsubstituted => 24 PPi + 24 AMP + 50 H+ + Myristoyllipoteichoic acid (n=24), linked, D-alanine substituted  (cytosol)
   Genes: 508451_._20_._peg_._1094

162. myristoyl-lipoteichoic acid synthesis (n=24), linked, glucose substituted (rxn10299_c), EC 2.4.1.52
   24 UDP-glucose + Myristoyllipoteichoic acid (n=24), linked, unsubstituted <=> 24 UDP + Myristoyllipoteichoic acid (n=24), linked, glucose substituted  (cytosol)
   Genes: 508451_._20_._peg_._2123

163. Undecaprenyl-diphospho-N-acetylmuramoyl-(N-acetylglucosamine)- (rxn03409_c), EC 6.3.1.2
   ATP + NH3 + Undecaprenyl-diphospho-N-acetylmuramoyl--N-acetylglucosamine-L-ala-D-glu-meso-2-6-diaminopimeloyl-D-ala-D-ala => ADP + Phosphate + H+ + Undecaprenyl-diphospho-N-acetylmuramoyl-(N-acetylglucosamine)-L-alanyl-D-glutaminyl-meso-2,6-diaminopimeloyl-D-alanyl-D-alanine  (cytosol)
   Genes: 508451_._20_._peg_._1604

164. CDP-glycerol:poly(glycerophosphate) glycerophosphotransferase (rxn10192_c), EC 2.7.8.12
   45 CDPglycerol + N-Acetyl-beta-D-mannosaminyl-1,4-N-acetyl-D- glucosaminyldiphosphoundecaprenol <=> 45 CMP + 45 H+ + Prenol-45n teichoic acid  (cytosol)
   Genes: 508451_._20_._peg_._2114 and 508451_._20_._peg_._2114

165. Poly(glycerol-phosphate) alpha-glucosyltransferase (rxn10193_c), EC 2.4.1.52
   45 UDP-glucose + Prenol-45n teichoic acid <=> 45 UDP + Prenol-45n teichoic acid-glucose substituted  (cytosol)
   Genes: 508451_._20_._peg_._2123

166. D-alanine-poly(phosphoribitol) ligase (rxn10191_c), EC 6.1.1.13
   45 ATP + 45 D-Alanine + Prenol-45n teichoic acid => 45 PPi + 45 AMP + 90 H+ + Prenol-45n teichoic acid-alanine substituted  (cytosol)
   Genes: 508451_._20_._peg_._1091 and 508451_._20_._peg_._1092 and 508451_._20_._peg_._1094

167. adenylate kinase (Inorganic triphosphate) (rxn10052_c)
   AMP + Triphosphate <=> ADP + PPi  (cytosol)
   Genes: 508451_._20_._peg_._117

168. rxn04133 (rxn04133_c)
   H2O + 5-Hydroxyisourate => CO2 + H+ + Allantoin  (cytosol)

169. palmitoyl-lipoteichoic acid synthesis (n=24), linked, unsubstituted (rxn10289_c), EC 2.7.8.12
   24 CDPglycerol + Diglucosyl-1,2 dipalmitoylglycerol <=> 24 CMP + 24 H+ + Palmitoyllipoteichoic acid (n=24), linked, unsubstituted  (cytosol)
   Genes: 508451_._20_._peg_._2114

170. palmitoyl-lipoteichoic acid synthesis (n=24), linked, glucose substituted (rxn10298_c), EC 2.4.1.52
   24 UDP-glucose + Palmitoyllipoteichoic acid (n=24), linked, unsubstituted <=> 24 UDP + Palmitoyllipoteichoic acid (n=24), linked, glucose substituted  (cytosol)
   Genes: 508451_._20_._peg_._2123

171. palmitoyl-lipoteichoic acid synthesis (n=24), unlinked, D-alanine substituted (rxn10316_c)
   24 ATP + 24 D-Alanine + Palmitoyllipoteichoic acid (n=24), linked, unsubstituted => 24 PPi + 24 AMP + 48 H+ + Palmitoyllipoteichoic acid (n=24), linked, D-alanine substituted  (cytosol)
   Genes: 508451_._20_._peg_._1094

172. hydrogen peroxide reductase (thioredoxin) (rxn09296_c), EC 1.11.1.-
   H2O2 + trdrd => 2 H2O + trdox  (cytosol)
   Genes: Thioredoxin

173. rxn06759 (rxn06759_c), EC 2.4.99.8
   CMP-N-acetylneuraminate + GM1 <=> CMP + H+ + GD1b  (cytosol)
   Genes: 508451_._20_._peg_._1731

174. CDP-diacylglycerol synthetase (n-C14:0) (rxn08307_c), EC 2.7.7.41
   CTP + 1,2-ditetradecanoyl-sn-glycerol 3-phosphate <=> PPi + H+ + CDP-1,2-ditetradecanoylglycerol  (cytosol)
   Genes: 508451_._20_._peg_._1785

175. TECA4S (rxn10197_c)
   H2O + 30 UDP-glucose + 30 UDP-N-acetyl-D-galactosamine => 30 UDP + 30 H+ + 30 UMP + tcam  (cytosol)

176. 2-octaprenyl-6-methoxyphenol hydroxylase (rxn12224_c)
   O2 + 2-Octaprenyl-6-methoxyphenol => H2O + 2-Octaprenyl-6-methoxy-1,4-benzoquinone  (cytosol)

177. Lysophospholipase L1 (2-acylglycerophosphoglycerol, n-C18:0) (periplasm) (rxn08815_c), EC 3.1.1.5
   H+ + ocdca + Glycerophosphoglycerol => H2O + 1-Acyl-sn-glycero-3-phosphoglycerol octadecanoyl  (cytosol)

178. Phospholipase A2 (phosphatidylglycerol, n-C18:0) (periplasm) (rxn09163_c), EC 3.1.1.4
   H+ + ocdca + 1-Acyl-sn-glycero-3-phosphoglycerol octadecanoyl => H2O + Phosphatidylglycerol dioctadecanoyl  (cytosol)

179. stearoyl-cardiolipin synthase (rxn10336_c)
   2 Phosphatidylglycerol dioctadecanoyl => Glycerol + Stearoylcardiolipin (B. subtilis)  (cytosol)

180. Lysophospholipase L2 (2-acylglycerophosphoethanolamine, n-C18:0) (rxn08843_c), EC 3.1.1.5
   H+ + Glycerophosphoethanolamine + ocdca => H2O + 2-Acyl-sn-glycero-3-phosphoethanolamine (n-C18:0)  (cytosol)

181. Phospholipase A1 (phosphatidylethanolamine, n-C18:0) (periplasm) (rxn09135_c), EC 3.1.1.32
   H+ + ocdca + 2-Acyl-sn-glycero-3-phosphoethanolamine (n-C18:0) => H2O + phosphatidylethanolamine dioctadecanoyl  (cytosol)

182. 2-octaprenylphenol hydroxylase (rxn12225_c)
   O2 + 2 2-Octaprenylphenol => 2 2-Octaprenyl-6-hydroxyphenol  (cytosol)

183. S-Adenosyl-L-methionine:unsaturated-phospholipid methyltransferase (methenylating) (rxn06372_c), EC 2.1.1.16
   S-Adenosyl-L-methionine + Phospholipid olefinic fatty acid <=> S-Adenosyl-homocysteine + H+ + Phospholipid methylene fatty acid  (cytosol)
   Genes: 508451_._20_._peg_._947

184. S-adenosylmethione:2-demthylmenaquinone methyltransferase (menaquinone 7) (rxn13661_c)
   S-Adenosyl-homocysteine + H+ + Menaquinone 7 => S-Adenosyl-L-methionine + 2dmmq7  (cytosol)

185. 1,4-dihydroxy-2-naphthoate octaprenyltransferase (rxn05267_c)
   NADH + CO2 + PPi + H+ + 2dmmq7 => NAD + 1-4-Dihydroxy-2-naphthoate + all-trans-Heptaprenyl diphosphate  (cytosol)

186. 15-methyl-3-oxo-hexa-decanoyl-ACP:NADP+ oxidoreductase (rxn05405_c), EC 1.1.1.0
   NADPH + H+ + 15-methyl-3-oxo-hexa-decanoyl-ACP => NADP + 15-methyl-3-hydroxy-hexa-decanoyl-ACP  (cytosol)

187. 15-methyl-3-hydroxy-hexa-decanoyl-ACP hydro-lyase (rxn05406_c), EC 4.2.1.0
   15-methyl-3-hydroxy-hexa-decanoyl-ACP => H2O + 15-methyl-trans-hexa-dec-2-enoyl-ACP  (cytosol)

188. 15-methyl-trans-hexa-dec-2-enoyl-ACP:NAD+ oxidoreductase (A-specific) (rxn05444_c), EC 1.3.1.0
   NADH + H+ + 15-methyl-trans-hexa-dec-2-enoyl-ACP => NAD + 15-methyl-hexa-decanoyl-ACP  (cytosol)

189. 15-methyl-hexa-decanoyl-ACP:[acyl-carrier-protein] transferase (rxn05454_c), EC 2.3.1.0
   CoA + 2 H+ + 15-methyl-hexa-decanoyl-ACP => fa11coa + ACP  (cytosol)

190. Fatty acid biosynthesis (n-C18:0) (rxn10954_c)
   8 H2O + 16 NADP + 7 CO2 + 7 ACP + Octadecanoyl-ACP => 16 NADPH + 15 H+ + Acetoacetyl-ACP + 7 Malonyl-acyl-carrierprotein-  (cytosol)

191. 9-methyl-decanoyl-ACP:malonyl-[acyl-carrier-protein] C-acyltransferase (decarboxylating) (rxn05396_c), EC 2.3.1.0
   Malonyl-acyl-carrierprotein- + 9-methyl-decanoyl-ACP => CO2 + ACP + 11-methyl-3-oxo-dodecanoyl-ACP  (cytosol)

192. 2-methylbutanoyl-CoA:[acyl-carrier-protein] transferase (rxn05358_c), EC 2.3.1.0
   2-Methylbutyryl-CoA + ACP => CoA + H+ + 2-methylbutyryl-ACP  (cytosol)

193. 4-methyl-3-oxo-hexanoyl-ACP:malonyl-[acyl-carrier-protein] C-acyltransferase (decarboxylating) (rxn05359_c), EC 2.3.1.0
   Malonyl-acyl-carrierprotein- + 2-methylbutyryl-ACP => CO2 + ACP + 4-methyl-3-oxo-hexanoyl-ACP  (cytosol)

194. 3-methylbutanoyl-CoA:[acyl-carrier-protein] transferase (rxn05383_c), EC 2.3.1.0
   Isovaleryl-CoA + ACP => CoA + H+ + isovaleryl-ACP  (cytosol)

195. 3-methylbutanoyl-ACP:malonyl-[acyl-carrier-protein] C-acyltransferase (decarboxylating) (rxn05384_c), EC 2.3.1.0
   Malonyl-acyl-carrierprotein- + isovaleryl-ACP => CO2 + ACP + 5-methyl-3-oxo-hexanoyl-ACP  (cytosol)

196. 5-methyl-3-oxo-hexanoyl-ACP:NADP+ oxidoreductase (rxn05385_c), EC 1.1.1.0
   NADPH + H+ + 5-methyl-3-oxo-hexanoyl-ACP => NADP + 5-methyl-3-hydroxy-hexanoyl-ACP  (cytosol)

197. 5-methyl-3-hydroxy-hexanoyl-ACP hydro-lyase (rxn05386_c), EC 4.2.1.0
   5-methyl-3-hydroxy-hexanoyl-ACP => H2O + 5-methyl-trans-hex-2-enoyl-ACP  (cytosol)

198. 5-methyl-trans-hex-2-enoyl-ACP:NAD+ oxidoreductase (A-specific) (rxn05439_c), EC 1.3.1.0
   NADH + H+ + 5-methyl-trans-hex-2-enoyl-ACP => NAD + 5-methyl-hexanoyl-ACP  (cytosol)

199. 5-methyl-hexanoyl-ACP:malonyl-[acyl-carrier-protein] C-acyltransferase (decarboxylating) (rxn05388_c), EC 2.3.1.0
   Malonyl-acyl-carrierprotein- + 5-methyl-hexanoyl-ACP => CO2 + ACP + 7-methyl-3-oxo-octanoyl-ACP  (cytosol)

200. 7-methyl-3-oxo-octanoyl-ACP:NADP+ oxidoreductase (rxn05389_c), EC 1.1.1.0
   NADPH + H+ + 7-methyl-3-oxo-octanoyl-ACP => NADP + 7-methyl-3-hydroxy-octanoyl-ACP  (cytosol)

201. 7-methyl-3-hydroxy-octanoyl-ACP hydro-lyase (rxn05390_c), EC 4.2.1.0
   7-methyl-3-hydroxy-octanoyl-ACP => H2O + 7-methyl-trans-oct-2-enoyl-ACP  (cytosol)

202. 7-methyl-trans-oct-2-enoyl-ACP:NADP+ oxidoreductase (A-specific) (rxn05391_c), EC 1.3.1.0
   NADPH + H+ + 7-methyl-trans-oct-2-enoyl-ACP => NADP + 7-methyl-octanoyl-ACP  (cytosol)

203. 7-methyl-octanoyl-ACP:malonyl-[acyl-carrier-protein] C-acyltransferase (decarboxylating) (rxn05392_c), EC 2.3.1.0
   Malonyl-acyl-carrierprotein- + 7-methyl-octanoyl-ACP => CO2 + ACP + 9-methyl-3-oxo-decanoyl-ACP  (cytosol)

204. 9-methyl-3-oxo-decanoyl-ACP:NADP+ oxidoreductase (rxn05393_c), EC 1.1.1.0
   NADPH + H+ + 9-methyl-3-oxo-decanoyl-ACP => NADP + 9-methyl-3-hydroxy-decanoyl-ACP  (cytosol)

205. 9-methyl-3-hydroxy-decanoyl-ACP hydro-lyase (rxn05394_c), EC 4.2.1.0
   9-methyl-3-hydroxy-decanoyl-ACP => H2O + 9-methyl-trans-dec-2-enoyl-ACP  (cytosol)

206. 9-methyl-trans-dec-2-enoyl-ACP:NADP+ oxidoreductase (A-specific) (rxn05395_c), EC 1.3.1.0
   NADPH + H+ + 9-methyl-trans-dec-2-enoyl-ACP => NADP + 9-methyl-decanoyl-ACP  (cytosol)

207. 4-methyl-3-oxo-hexanoyl-ACP:NADP+ oxidoreductase (rxn05360_c), EC 1.1.1.0
   NADPH + H+ + 4-methyl-3-oxo-hexanoyl-ACP => NADP + 4-methyl-3-hydroxy-hexanoyl-ACP  (cytosol)

208. 4-methyl-3-hydroxy-hexanoyl-ACP hydro-lyase (rxn05361_c), EC 4.2.1.0
   4-methyl-3-hydroxy-hexanoyl-ACP => H2O + 4-methyl-trans-hex-2-enoyl-ACP  (cytosol)

209. 4-methyl-trans-hex-2-enoyl-ACP:NAD+ oxidoreductase (A-specific) (rxn05433_c), EC 1.3.1.0
   NADH + H+ + 4-methyl-trans-hex-2-enoyl-ACP => NAD + 4-methyl-hexanoyl-ACP  (cytosol)

210. 4-methyl-hexanoyl-ACP:malonyl-[acyl-carrier-protein] C-acyltransferase (decarboxylating) (rxn05363_c), EC 2.3.1.0
   Malonyl-acyl-carrierprotein- + 4-methyl-hexanoyl-ACP => CO2 + ACP + 6-methyl-3-oxo-octanoyl-ACP  (cytosol)

211. 6-methyl-3-oxo-octanoyl-ACP:NADP+ oxidoreductase (rxn05364_c), EC 1.1.1.0
   NADPH + H+ + 6-methyl-3-oxo-octanoyl-ACP => NADP + 6-methyl-3-hydroxy-octanoyl-ACP  (cytosol)

212. 6-methyl-3-hydroxy-octanoyl-ACP hydro-lyase (rxn05365_c), EC 4.2.1.0
   6-methyl-3-hydroxy-octanoyl-ACP => H2O + 6-methyl-trans-oct-2-enoyl-ACP  (cytosol)

213. 6-methyl-trans-oct-2-enoyl-ACP:NAD+ oxidoreductase (A-specific) (rxn05434_c), EC 1.3.1.0
   NADH + H+ + 6-methyl-trans-oct-2-enoyl-ACP => NAD + 6-methyl-octanoyl-ACP  (cytosol)

214. 6-methyl-octanoyl-ACP:malonyl-[acyl-carrier-protein] C-acyltransferase (decarboxylating) (rxn05367_c), EC 2.3.1.0
   Malonyl-acyl-carrierprotein- + 6-methyl-octanoyl-ACP => CO2 + ACP + 8-methyl-3-oxo-decanoyl-ACP  (cytosol)

215. 8-methyl-3-oxo-decanoyl-ACP:NADP+ oxidoreductase (rxn05368_c), EC 1.1.1.0
   NADPH + H+ + 8-methyl-3-oxo-decanoyl-ACP => NADP + 8-methyl-3-hydroxy-decanoyl-ACP  (cytosol)

216. 8-methyl-3-hydroxy-decanoyl-ACP hydro-lyase (rxn05369_c), EC 4.2.1.0
   8-methyl-3-hydroxy-decanoyl-ACP => H2O + 8-methyl-trans-dec-2-enoyl-ACP  (cytosol)

217. 8-methyl-trans-dec-2-enoyl-ACP:NADP+ oxidoreductase (A-specific) (rxn05370_c), EC 1.3.1.0
   NADPH + H+ + 8-methyl-trans-dec-2-enoyl-ACP => NADP + 8-methyl-decanoyl-ACP  (cytosol)

218. 8-methyl-decanoyl-ACP:malonyl-[acyl-carrier-protein] C-acyltransferase (decarboxylating) (rxn05371_c), EC 2.3.1.0
   Malonyl-acyl-carrierprotein- + 8-methyl-decanoyl-ACP => CO2 + ACP + 10-methyl-3-oxo-dodecanoyl-ACP  (cytosol)

219. 10-methyl-3-oxo-dodecanoyl-ACP:NADP+ oxidoreductase (rxn05372_c), EC 1.1.1.0
   NADPH + H+ + 10-methyl-3-oxo-dodecanoyl-ACP => NADP + 10-methyl-3-hydroxy-dodecanoyl-ACP  (cytosol)

220. 10-methyl-3-hydroxy-dodecanoyl-ACP hydro-lyase (rxn05373_c), EC 4.2.1.0
   10-methyl-3-hydroxy-dodecanoyl-ACP => H2O + 10-methyl-trans-dodec-2-enoyl-ACP  (cytosol)

221. 10-methyl-trans-dodec-2-enoyl-ACP:NAD+ oxidoreductase (A-specific) (rxn05436_c), EC 1.3.1.0
   NADH + H+ + 10-methyl-trans-dodec-2-enoyl-ACP => NAD + 10-methyl-dodecanoyl-ACP  (cytosol)

222. 10-methyl-dodecanoyl-ACP:malonyl-[acyl-carrier-protein] C-acyltransferase (decarboxylating) (rxn05375_c), EC 2.3.1.0
   Malonyl-acyl-carrierprotein- + 10-methyl-dodecanoyl-ACP => CO2 + ACP + 12-methyl-3-oxo-tetra-decanoyl-ACP  (cytosol)

223. 12-methyl-3-oxo-tetra-decanoyl-ACP:NADP+ oxidoreductase (rxn05376_c), EC 1.1.1.0
   NADPH + H+ + 12-methyl-3-oxo-tetra-decanoyl-ACP => NADP + 12-methyl-3-hydroxy-tetra-decanoyl-ACP  (cytosol)

224. 12-methyl-3-hydroxy-tetra-decanoyl-ACP hydro-lyase (rxn05377_c), EC 4.2.1.0
   12-methyl-3-hydroxy-tetra-decanoyl-ACP => H2O + 12-methyl-trans-tetra-dec-2-enoyl-ACP  (cytosol)

225. 12-methyl-trans-tetra-dec-2-enoyl-ACP:NADP+ oxidoreductase (A-specific) (rxn05378_c), EC 1.3.1.0
   NADPH + H+ + 12-methyl-trans-tetra-dec-2-enoyl-ACP => NADP + 12-methyl-tetra-decanoyl-ACP  (cytosol)

226. 12-methyl-tetra-decanoyl-ACP:malonyl-[acyl-carrier-protein] C-acyltransferase (decarboxylating) (rxn05379_c), EC 2.3.1.0
   Malonyl-acyl-carrierprotein- + 12-methyl-tetra-decanoyl-ACP => CO2 + ACP + 14-methyl-3-oxo-hexa-decanoyl-ACP  (cytosol)

227. 14-methyl-3-oxo-hexa-decanoyl-ACP:NADP+ oxidoreductase (rxn05380_c), EC 1.1.1.0
   NADPH + H+ + 14-methyl-3-oxo-hexa-decanoyl-ACP => NADP + 14-methyl-3-hydroxy-hexa-decanoyl-ACP  (cytosol)

228. 14-methyl-3-hydroxy-hexa-decanoyl-ACP hydro-lyase (rxn05381_c), EC 4.2.1.0
   14-methyl-3-hydroxy-hexa-decanoyl-ACP => H2O + 14-methyl-trans-hexa-dec-2-enoyl-ACP  (cytosol)

229. 14-methyl-trans-hexa-dec-2-enoyl-ACP:NAD+ oxidoreductase (A-specific) (rxn05438_c), EC 1.3.1.0
   NADH + H+ + 14-methyl-trans-hexa-dec-2-enoyl-ACP => NAD + 14-methyl-hexa-decanoyl-ACP  (cytosol)

230. 14-methyl-hexa-decanoyl-ACP:[acyl-carrier-protein] transferase (rxn05452_c), EC 2.3.1.0
   CoA + 2 H+ + 14-methyl-hexa-decanoyl-ACP => fa12coa + ACP  (cytosol)

231. 11-methyl-3-oxo-dodecanoyl-ACP:NADP+ oxidoreductase (rxn05397_c), EC 1.1.1.0
   NADPH + H+ + 11-methyl-3-oxo-dodecanoyl-ACP => NADP + 11-methyl-3-hydroxy-dodecanoyl-ACP  (cytosol)

232. 11-methyl-3-hydroxy-dodecanoyl-ACP hydro-lyase (rxn05398_c), EC 4.2.1.0
   11-methyl-3-hydroxy-dodecanoyl-ACP => H2O + 11-methyl-trans-dodec-2-enoyl-ACP  (cytosol)

233. 11-methyl-trans-dodec-2-enoyl-ACP:NADP+ oxidoreductase (A-specific) (rxn05399_c), EC 1.3.1.0
   NADPH + H+ + 11-methyl-trans-dodec-2-enoyl-ACP => NADP + 11-methyl-dodecanoyl-ACP  (cytosol)

234. 11-methyl-dodecanoyl-ACP:malonyl-[acyl-carrier-protein] C-acyltransferase (decarboxylating) (rxn05400_c), EC 2.3.1.0
   Malonyl-acyl-carrierprotein- + 11-methyl-dodecanoyl-ACP => CO2 + ACP + 13-methyl-3-oxo-tetra-decanoyl-ACP  (cytosol)

235. 13-methyl-3-oxo-tetra-decanoyl-ACP:NADP+ oxidoreductase (rxn05401_c), EC 1.1.1.0
   NADPH + H+ + 13-methyl-3-oxo-tetra-decanoyl-ACP => NADP + 13-methyl-3-hydroxy-tetra-decanoyl-ACP  (cytosol)

236. 13-methyl-3-hydroxy-tetra-decanoyl-ACP hydro-lyase (rxn05402_c), EC 4.2.1.0
   13-methyl-3-hydroxy-tetra-decanoyl-ACP => H2O + 13-methyl-trans-tetra-dec-2-enoyl-ACP  (cytosol)

237. 13-methyl-trans-tetra-dec-2-enoyl-ACP:NADP+ oxidoreductase (A-specific) (rxn05403_c), EC 1.3.1.0
   NADPH + H+ + 13-methyl-trans-tetra-dec-2-enoyl-ACP => NADP + 13-methyl-tetra-decanoyl-ACP  (cytosol)

238. 13-methyl-tetra-decanoyl-ACP:malonyl-[acyl-carrier-protein] C-acyltransferase (decarboxylating) (rxn05404_c), EC 2.3.1.0
   Malonyl-acyl-carrierprotein- + 13-methyl-tetra-decanoyl-ACP => CO2 + ACP + 15-methyl-3-oxo-hexa-decanoyl-ACP  (cytosol)